One subsystem of AGORA2 Bacteroides ovatus SD CC 2a, a genome-scale metabolic model of Bacteroides ovatus SD CC 2a, version 2.01: 18 reactions and 5 genes.

1. Hydrolysis of L-alanyl-L-aspartate, EC 3.4.11.23
   L-alanyl-L-aspartate + H2O <=> L-alanine + L-aspartate  (cytosol)
   Genes: 702444.3.peg.2600 or 702444.3.peg.271 or 702444.3.peg.3428 or 702444.3.peg.3883 or 702444.3.peg.994
   MetaNetX MNXR63966

2. Hydrolysis of L-alanyl-L-glutamine, EC 3.4.11.23
   L-alanyl-L-glutamine + H2O <=> L-alanine + L-glutamine  (cytosol)
   Genes: 702444.3.peg.2600 or 702444.3.peg.271 or 702444.3.peg.3428 or 702444.3.peg.3883 or 702444.3.peg.994
   MetaNetX MNXR63967

3. Hydrolysis of L-alanyl-L-glutamate, EC 3.4.11.23
   L-alanyl-L-glutamate + H2O <=> L-alanine + L-glutamate  (cytosol)
   Genes: 702444.3.peg.2600 or 702444.3.peg.271 or 702444.3.peg.3428 or 702444.3.peg.3883 or 702444.3.peg.994
   MetaNetX MNXR46338

4. Hydrolysis of L-alanylglycine, EC 3.4.11.23
   L-alanylglycine + H2O <=> L-alanine + Glycine  (cytosol)
   Genes: 702444.3.peg.2600 or 702444.3.peg.271 or 702444.3.peg.3428 or 702444.3.peg.3883 or 702444.3.peg.994
   MetaNetX MNXR63968

5. Hydrolysis of L-alanyl-L-histidine, EC 3.4.11.23
   L-alanyl-L-histidine + H2O <=> L-alanine + L-histidine  (cytosol)
   Genes: 702444.3.peg.2600 or 702444.3.peg.271 or 702444.3.peg.3428 or 702444.3.peg.3883 or 702444.3.peg.994
   MetaNetX MNXR63969

6. Hydrolysis of L-alanyl-L-leucine, EC 3.4.11.23
   L-alanyl-L-leucine + H2O <=> L-alanine + L-leucine  (cytosol)
   Genes: 702444.3.peg.2600 or 702444.3.peg.271 or 702444.3.peg.3428 or 702444.3.peg.3883 or 702444.3.peg.994
   MetaNetX MNXR14387

7. Hydrolysis of L-alanyl-L-threonine, EC 3.4.11.23
   L-alanyl-L-threonine + H2O <=> L-alanine + L-threonine  (cytosol)
   Genes: 702444.3.peg.2600 or 702444.3.peg.271 or 702444.3.peg.3428 or 702444.3.peg.3883 or 702444.3.peg.994
   MetaNetX MNXR80879

8. Hydrolysis of L-methionyl-L-alanine, EC 3.4.11.23
   H2O + L-methionyl-L-alanine <=> L-alanine + L-methionine  (cytosol)
   Genes: 702444.3.peg.2600 or 702444.3.peg.271 or 702444.3.peg.3428 or 702444.3.peg.3883 or 702444.3.peg.994
   MetaNetX MNXR80876

9. Hydrolysis of Glycyl-L-methionine, EC 3.4.11.23
   Glycyl-L-methionine + H2O <=> Glycine + L-methionine  (cytosol)
   Genes: 702444.3.peg.2600 or 702444.3.peg.271 or 702444.3.peg.3428 or 702444.3.peg.3883 or 702444.3.peg.994
   MetaNetX MNXR63965

10. Hydrolysis of Glycyl-L-asparagine, EC 3.4.11.23
   Glycyl-L-asparagine + H2O <=> L-asparagine + Glycine  (cytosol)
   Genes: 702444.3.peg.2600 or 702444.3.peg.271 or 702444.3.peg.3428 or 702444.3.peg.3883 or 702444.3.peg.994
   MetaNetX MNXR63971

11. Hydrolysis of Glycyl-L-aspartate, EC 3.4.11.23
   Glycyl-L-aspartate + H2O <=> L-aspartate + Glycine  (cytosol)
   Genes: 702444.3.peg.2600 or 702444.3.peg.271 or 702444.3.peg.3428 or 702444.3.peg.3883 or 702444.3.peg.994
   MetaNetX MNXR63975

12. Hydrolysis of Glycyl-L-glutamine, EC 3.4.11.23
   Glycyl-L-glutamine + H2O <=> L-glutamine + Glycine  (cytosol)
   Genes: 702444.3.peg.2600 or 702444.3.peg.271 or 702444.3.peg.3428 or 702444.3.peg.3883 or 702444.3.peg.994
   MetaNetX MNXR63972

13. Hydrolysis of Glycyl-L-glutamate, EC 3.4.11.23
   Glycyl-L-glutamate + H2O <=> L-glutamate + Glycine  (cytosol)
   Genes: 702444.3.peg.2600 or 702444.3.peg.271 or 702444.3.peg.3428 or 702444.3.peg.3883 or 702444.3.peg.994
   MetaNetX MNXR63973

14. Hydrolysis of Glycylleucine, EC 3.4.11.2
   Glycylleucine + H2O <=> Glycine + L-leucine  (cytosol)
   Genes: 702444.3.peg.2600 or 702444.3.peg.271 or 702444.3.peg.3428 or 702444.3.peg.3883 or 702444.3.peg.994
   MetaNetX MNXR100349

15. Hydrolysis of Glycylphenylalanine, EC 3.4.11.2
   Glycylphenylalanine + H2O <=> Glycine + L-phenylalanine  (cytosol)
   Genes: 702444.3.peg.2600 or 702444.3.peg.271 or 702444.3.peg.3428 or 702444.3.peg.3883 or 702444.3.peg.994
   MetaNetX MNXR100357

16. Hydrolysis of Prolylglycine, EC 3.4.13.18
   Glycylproline + H2O <=> Glycine + L-proline  (cytosol)
   Genes: 702444.3.peg.2600 or 702444.3.peg.271 or 702444.3.peg.3428 or 702444.3.peg.3883 or 702444.3.peg.994
   MetaNetX MNXR100360

17. Hydrolysis of Glycyl-L-tyrosine, EC 3.4.11.23
   Glycyl-L-tyrosine + H2O <=> Glycine + L-tyrosine  (cytosol)
   Genes: 702444.3.peg.2600 or 702444.3.peg.271 or 702444.3.peg.3428 or 702444.3.peg.3883 or 702444.3.peg.994
   MetaNetX MNXR29607

18. Gly-Cys aminopeptidase
   Gly-Cys + H2O => L-cysteine + Glycine  (cytosol)
   Genes: 702444.3.peg.2600 or 702444.3.peg.271 or 702444.3.peg.3428 or 702444.3.peg.3883 or 702444.3.peg.994
   MetaNetX MNXR29604

Genes: 702444.3.peg.2600, 702444.3.peg.271, 702444.3.peg.3428, 702444.3.peg.3883, 702444.3.peg.994

Subsystem: Peptide metabolism